AGORA 1.03 Micromonospora aurantiaca ATCC 27029: Vitamin B6 metabolism
Organism: Micromonospora aurantiaca ATCC 27029
12 reactions and 14 genes.

1. Erythrose 4-phosphate dehydrogenase (E4PD), EC 1.2.1.72
   D-Erythrose 4-phosphate + Water + Nicotinamide adenine dinucleotide ⇌ 4-Phospho-D-erythronate + 2 proton + Nicotinamide adenine dinucleotide - reduced  (cytosol)
   Genes: 644283.3.peg.1836

2. Erythronate 4-phosphate (4per) dehydrogenase (PERD), EC 1.1.1.290
   4-Phospho-D-erythronate + Nicotinamide adenine dinucleotide ⇌ proton + Nicotinamide adenine dinucleotide - reduced + 2-Oxo-3-hydroxy-4-phosphobutanoate  (cytosol)
   Genes: 644283.3.peg.159 or 644283.3.peg.188

3. O-Phospho-4-hydroxy-L-threonine:2-oxoglutarate aminotransferase (OHPBAT), EC 2.6.1.52
   L-glutamate(1-) + 2-Oxo-3-hydroxy-4-phosphobutanoate ⇌ 2-Oxoglutarate + O-Phospho-4-hydroxy-L-threonine  (cytosol)
   Genes: 644283.3.peg.5871

4. 4-Hydroxy-L-threonine synthase (4HTHRS), EC 4.2.3, 4.2.3.1
   Water + O-Phospho-4-hydroxy-L-threonine → 4-Hydroxy-L-threonine + hydrogenphosphate  (cytosol)
   Genes: g.2745.peg.349 or g.2745.peg.5823 or g.2745.peg.4189

5. Pyridoxine 5-phosphate synthase (PDX5PS)
   1-deoxy-D-xylulose 5-phosphate + Nicotinamide adenine dinucleotide + O-Phospho-4-hydroxy-L-threonine → carbon dioxide + 2 Water + proton + Nicotinamide adenine dinucleotide - reduced + Pyridoxine 5-phosphate + hydrogenphosphate  (cytosol)

6. Pyridoxine 5-Phosphate Oxidase (PDX5PO)
   O2 + Pyridoxine 5-phosphate → Hydrogen peroxide + Pyridoxal 5-phosphate  (cytosol)
   Genes: g.2745.peg.4521 or g.2745.peg.4619

7. pyridoxine 5-phosphate oxidase (anaerboic (PDX5PO2)
   Nicotinamide adenine dinucleotide + Pyridoxine 5-phosphate → proton + Nicotinamide adenine dinucleotide - reduced + Pyridoxal 5-phosphate  (cytosol)
   Genes: 644283.3.peg.5873

8. Pyridoxine biosynthesis glutamine amidotransferase (PLPS)
   Glyceraldehyde 3-phosphate + L-glutamine + D-ribulose 5-phosphate(2-) → L-glutamate(1-) + 3 Water + proton + hydrogenphosphate + Pyridoxal 5-phosphate  (cytosol)
   Genes: 644283.3.peg.3323

9. Pyridoxamine Kinase (PYDAMK), EC 2.7.1.35
   ATP + Pyridoxamine → ADP + proton + Pyridoxamine 5-phosphate  (cytosol)
   Genes: g.2745.peg.2320 or g.2745.peg.4031

10. Pyridoxamine 5-Phosphate Oxidase (PYAM5POr)
   Water + O2 + Pyridoxamine 5-phosphate → Hydrogen peroxide + Ammonium + Pyridoxal 5-phosphate  (cytosol)
   Genes: 644283.3.peg.5873

11. Pyridoxal Kinase (PYDXK), EC 2.7.1.35
   ATP + Pyridoxal → ADP + proton + Pyridoxal 5-phosphate  (cytosol)
   Genes: 644283.3.peg.623

12. Pyridoxine Kinase (PYDXNK), EC 2.7.1.35
   ATP + Pyridoxine → ADP + proton + Pyridoxine 5-phosphate  (cytosol)
   Genes: g.2745.peg.2320 or g.2745.peg.4031

Genes: g.2745.peg.349, g.2745.peg.5823, g.2745.peg.4189, 644283.3.peg.1836, 644283.3.peg.5871, g.2745.peg.4521, g.2745.peg.4619, 644283.3.peg.5873, 644283.3.peg.159, 644283.3.peg.188, 644283.3.peg.3323, g.2745.peg.2320, g.2745.peg.4031, 644283.3.peg.623